Model Exported from COBRA Toolbox (emilpaulitz/PCM): MetaCyc:NAD salvage (plants)
Organism: an organism or community that the file does not name
5 reactions and 1 gene.

1. NAD+ phosphohydrolase, EC 3.6.1.22, 3.6.1.9
   H2O, water + NAD+ -> Adenosine 5-monophosphate + 2 H+, proton + Nicotinamide D-ribonucleotide  (chloroplast)
   Genes: At5g20070
   Rhea 11800, 11801; KEGG R00103; MetaNetX MNXR145755
   Note: Imported from aragem model, gpr from Uniprot

2. nicotinamide amidohydrolase, EC 3.5.1.19
   H2O, water + H+, proton + Nicotinamide -> Ammonia + Nicotinate  (chloroplast)
   Rhea 14545, 14546; KEGG R01268; MetaNetX MNXR101977
   Note: Evidence and GPR from Uniprot or BRENDA

3. 5-phospho-alpha-D-ribose 1-diphosphate:nicotinate ligase (ADP, diphosphate-forming), EC 6.3.4.21
   H2O, water + Adenosine 5-triphosphate + 5-Phosphoribosyl 1-pyrophosphate + Nicotinate -> Adenosine 5-diphosphate + Orthophosphate + Diphosphate, Pyrophosphate + H+, proton + Nicotinic acid ribonucleotide  (chloroplast)
   Rhea 36163, 36164; KEGG R01724; MetaNetX MNXR188489
   Note: Evidence and GPR from Uniprot or BRENDA

4. ATP:nicotinamide-nucleotide adenylyltransferase, EC 2.7.7.1, 2.7.7.18
   Adenosine 5-triphosphate + H+, proton + Nicotinic acid ribonucleotide -> Diphosphate, Pyrophosphate + Deamino-NAD+  (chloroplast)
   Rhea 22860, 22861; KEGG R03005; MetaNetX MNXR188513
   Note: Evidence and GPR from Uniprot or BRENDA

5. deamido-NAD+:L-glutamine amido-ligase (AMP-forming), EC 6.3.5.1
   H2O, water + Adenosine 5-triphosphate + Glutamine + Deamino-NAD+ -> NAD+ + Diphosphate, Pyrophosphate + Adenosine 5-monophosphate + Glutamate + H+, proton  (chloroplast)
   Rhea 24384, 24385; KEGG R00257; MetaNetX MNXR190938
   Note: Evidence and GPR from Uniprot or BRENDA